# Microbial metabolism in diverse environments - Alistipes indistinctus
KEGG pathway ait01120
Organism: Alistipes indistinctus (Prokaryotes > Bacteria > Bacteroidota > Alistipes)
Derived from the reference map by orthology, which does not show that the pathway is active here.
Class: Pathway map

Pentose phosphate pathway, oxidative phase, glucose-6P => ribulose-5P (module M00006, complete in this genome):
Step 1: beta-D-Glucose 6-phosphate <=> D-Glucono-1,5-lactone 6-phosphate. beta-D-Glucose 6-phosphate + NADP+ <=> D-Glucono-1,5-lactone 6-phosphate + NADPH + H+ (R02736, EC 1.1.1.363, 1.1.1.49). Catalysed by glucose-6-phosphate 1-dehydrogenase: zwf (AI2BBH_20650). Alternatively: beta-D-Glucose 6-phosphate + NAD+ <=> D-Glucono-1,5-lactone 6-phosphate + NADH + H+ (R10907, EC 1.1.1.363). Catalysed by glucose-6-phosphate 1-dehydrogenase: zwf.
Step 2: D-Glucono-1,5-lactone 6-phosphate <=> 6-Phospho-D-gluconate. D-Glucono-1,5-lactone 6-phosphate + H2O <=> 6-Phospho-D-gluconate (R02035, EC 3.1.1.31). Catalysed by 6-phosphogluconolactonase: AI2BBH_20640.
Step 3: 6-Phospho-D-gluconate <=> D-Ribulose 5-phosphate. 6-Phospho-D-gluconate + NADP+ <=> D-Ribulose 5-phosphate + CO2 + NADPH + H+ (R01528, EC 1.1.1.44). Catalysed by 6-phosphogluconate dehydrogenase: AI2BBH_20660. Alternatively: 6-Phospho-D-gluconate + NAD+ <=> D-Ribulose 5-phosphate + CO2 + NADH + H+ (R10221, EC 1.1.1.343). Catalysed by 6-phosphogluconate dehydrogenase: AI2BBH_20660.

Phosphate acetyltransferase-acetate kinase pathway, acetyl-CoA => acetate (module M00579, complete in this genome):
Step 1: Acetyl-CoA <=> Acetyl phosphate. Acetyl-CoA + Orthophosphate <=> CoA + Acetyl phosphate (R00230, EC 2.3.1.8). Catalysed by phosphate acetyltransferase: AI2BBH_21780.
Step 2: Acetyl phosphate <=> Acetate. ATP + Acetate <=> ADP + Acetyl phosphate (R00315, EC 2.7.2.1). Catalysed by acetate kinase: ackA (AI2BBH_21770).

CAM (Crassulacean acid metabolism), light (module M00169, complete in this genome):
Step 1: (S)-Malate <=> Pyruvate + CO2. (S)-Malate + NADP+ <=> Pyruvate + CO2 + NADPH + H+ (R00216, EC 1.1.1.40). Catalysed by malate dehydrogenase (oxaloacetate-decarboxylating)(NADP+): AI2BBH_15150.
Step 2: Pyruvate <=> Phosphoenolpyruvate. ATP + Pyruvate + Orthophosphate <=> AMP + Phosphoenolpyruvate + Diphosphate (R00206, EC 2.7.9.1). Catalysed by pyruvate, orthophosphate dikinase: AI2BBH_02390.

Pentose phosphate pathway (Pentose phosphate cycle) (module M00004, partly present):
Step 1: beta-D-Glucose 6-phosphate <=> D-Glucono-1,5-lactone 6-phosphate. Reaction R02736 (zwf), as in step 1 of module M00006. Alternatively: Reaction R10907 (zwf), as in step 1 of module M00006.
Step 2: D-Glucono-1,5-lactone 6-phosphate <=> 6-Phospho-D-gluconate. Reaction R02035 (AI2BBH_20640), as in step 2 of module M00006.
Step 3: 6-Phospho-D-gluconate <=> D-Ribulose 5-phosphate. Reaction R01528 (AI2BBH_20660), as in step 3 of module M00006. Alternatively: Reaction R10221 (AI2BBH_20660), as in step 3 of module M00006.
Step 4: D-Ribulose 5-phosphate <=> D-Xylulose 5-phosphate (R01529, EC 5.1.3.1). Catalysed by ribulose-phosphate 3-epimerase: AI2BBH_16070.
Step 5: From the product of step 3: D-Ribulose 5-phosphate <=> D-Ribose 5-phosphate. D-Ribose 5-phosphate <=> D-Ribulose 5-phosphate (R01056, EC 5.3.1.6). Catalysed by ribose 5-phosphate isomerase B: AI2BBH_03650.
Step 6: D-Ribose 5-phosphate + D-Xylulose 5-phosphate <=> Sedoheptulose 7-phosphate + D-Glyceraldehyde 3-phosphate. Sedoheptulose 7-phosphate + D-Glyceraldehyde 3-phosphate <=> D-Ribose 5-phosphate + D-Xylulose 5-phosphate (R01641, EC 2.2.1.1). Catalysed by transketolase: AI2BBH_02460.
Step 7: Sedoheptulose 7-phosphate + D-Glyceraldehyde 3-phosphate <=> D-Erythrose 4-phosphate + D-Fructose 6-phosphate. Reaction R08575. No gene is listed for this step.
Step 8: D-Erythrose 4-phosphate + D-Xylulose 5-phosphate <=> D-Fructose 6-phosphate + D-Glyceraldehyde 3-phosphate. D-Fructose 6-phosphate + D-Glyceraldehyde 3-phosphate <=> D-Erythrose 4-phosphate + D-Xylulose 5-phosphate (R01067, EC 2.2.1.1). Catalysed by transketolase: AI2BBH_02460.
Step 9: D-Fructose 6-phosphate <=> alpha-D-Glucose 6-phosphate. alpha-D-Glucose 6-phosphate <=> D-Fructose 6-phosphate (R13199, EC 5.3.1.9). Catalysed by glucose-6-phosphate isomerase: pgi (AI2BBH_16400).
Step 10: alpha-D-Glucose 6-phosphate <=> beta-D-Glucose 6-phosphate (R02739, EC 5.3.1.9). Catalysed by glucose-6-phosphate isomerase: pgi.

Reductive citrate cycle (Arnon-Buchanan cycle) (module M00173, partly present):
Step 1: Acetyl-CoA <=> Pyruvate. 2 Reduced ferredoxin + Acetyl-CoA + CO2 + 2 H+ <=> 2 Oxidized ferredoxin + Pyruvate + CoA (R01196, EC 1.2.7.1, 1.2.7.11). Catalysed by 2-oxoglutarate/2-oxoacid ferredoxin oxidoreductase subunit alpha: AI2BBH_23690; 2-oxoglutarate/2-oxoacid ferredoxin oxidoreductase subunit beta: AI2BBH_23680; pyruvate-ferredoxin/flavodoxin oxidoreductase: AI2BBH_08930. Alternatively: Pyruvate + CoA + Oxidized flavodoxin <=> Acetyl-CoA + CO2 + Reduced flavodoxin (R10866, EC 1.2.8.1). Catalysed by pyruvate-ferredoxin/flavodoxin oxidoreductase: AI2BBH_08930.
Step 2: Pyruvate <=> Phosphoenolpyruvate. Reaction R00206 (AI2BBH_02390), as in step 2 of module M00169.
Step 3: Phosphoenolpyruvate <=> Oxaloacetate. Reaction R00345. No gene is listed for this step.
  Alternative to steps 2-3: Pyruvate <=> Oxaloacetate. ATP + Pyruvate + HCO3- <=> ADP + Orthophosphate + Oxaloacetate (R00344, EC 6.4.1.1). Catalysed by pyruvate carboxylase subunit B: oadA (AI2BBH_02190).
Step 4: Oxaloacetate <=> (S)-Malate. (S)-Malate + NAD+ <=> Oxaloacetate + NADH + H+ (R00342, EC 1.1.1.37). Catalysed by malate dehydrogenase: AI2BBH_07720, mdh (AI2BBH_14300).
Step 5: (S)-Malate <=> Fumarate. (S)-Malate <=> Fumarate + H2O (R01082, EC 4.2.1.2). Catalysed by fumarate hydratase, class I: fumB (AI2BBH_19620).
Step 6: Fumarate <=> Succinate. Quinone + Succinate <=> Hydroquinone + Fumarate (R02164, EC 1.3.5.1). Catalysed by succinate dehydrogenase flavoprotein subunit: AI2BBH_11160; succinate dehydrogenase iron-sulfur subunit: AI2BBH_11170; succinate dehydrogenase cytochrome b subunit: AI2BBH_11150.
Step 7: Succinate <=> Succinyl-CoA. Reaction R00405. No gene is listed for this step.
Step 8: Succinyl-CoA <=> 2-Oxoglutarate. 2 Reduced ferredoxin + Succinyl-CoA + CO2 + 2 H+ <=> 2 Oxidized ferredoxin + 2-Oxoglutarate + CoA (R01197, EC 1.2.7.11, 1.2.7.3). Catalysed by 2-oxoglutarate/2-oxoacid ferredoxin oxidoreductase subunit alpha: AI2BBH_23690; 2-oxoglutarate/2-oxoacid ferredoxin oxidoreductase subunit beta: AI2BBH_23680; 2-oxoglutarate ferredoxin oxidoreductase subunit delta: AI2BBH_23700; 2-oxoglutarate ferredoxin oxidoreductase subunit gamma: AI2BBH_23670.
Step 9: 2-Oxoglutarate <=> Isocitrate. Isocitrate + NADP+ <=> 2-Oxoglutarate + CO2 + NADPH + H+ (R00267, EC 1.1.1.42). Catalysed by isocitrate dehydrogenase: AI2BBH_07030.
Step 10: Isocitrate <=> cis-Aconitate. Isocitrate <=> cis-Aconitate + H2O (R01900, EC 4.2.1.3). Catalysed by aconitate hydratase: AI2BBH_05960.
Step 11: cis-Aconitate <=> Citrate. Citrate <=> cis-Aconitate + H2O (R01325, EC 4.2.1.3). Catalysed by aconitate hydratase: AI2BBH_05960.
Step 12: Citrate <=> (3S)-Citryl-CoA. Reaction R01322. No gene is listed for this step.
Step 13: (3S)-Citryl-CoA <=> Oxaloacetate + Acetyl-CoA. Reaction R00354. No gene is listed for this step.

Reductive pentose phosphate cycle (Calvin cycle) (module M00165, partly present):
Step 1: CO2 + D-Ribulose 1,5-bisphosphate <=> 3-Phospho-D-glycerate. Reaction R00024. No gene is listed for this step.
Step 2: 3-Phospho-D-glycerate <=> 3-Phospho-D-glyceroyl phosphate. ATP + 3-Phospho-D-glycerate <=> ADP + 3-Phospho-D-glyceroyl phosphate (R01512, EC 2.7.2.3). Catalysed by phosphoglycerate kinase: pgk (AI2BBH_05420).
Step 3: 3-Phospho-D-glyceroyl phosphate <=> D-Glyceraldehyde 3-phosphate. D-Glyceraldehyde 3-phosphate + Orthophosphate + NAD+ <=> 3-Phospho-D-glyceroyl phosphate + NADH + H+ (R01061, EC 1.2.1.12). Catalysed by glyceraldehyde 3-phosphate dehydrogenase (phosphorylating): AI2BBH_04250.
Step 4: D-Glyceraldehyde 3-phosphate <=> Glycerone phosphate (R01015, EC 5.3.1.1). Catalysed by triosephosphate isomerase (TIM): tpiA (AI2BBH_19000).
Step 5: D-Glyceraldehyde 3-phosphate + Glycerone phosphate <=> D-Fructose 1,6-bisphosphate. D-Fructose 1,6-bisphosphate <=> Glycerone phosphate + D-Glyceraldehyde 3-phosphate (R01068, EC 4.1.2.13). Catalysed by fructose-bisphosphate aldolase, class II: AI2BBH_05430, fbaA (AI2BBH_20850).
Step 6: D-Fructose 1,6-bisphosphate <=> D-Fructose 6-phosphate. Reaction R00762. No gene is listed for this step.
Step 7: D-Fructose 6-phosphate + D-Glyceraldehyde 3-phosphate <=> D-Erythrose 4-phosphate + D-Xylulose 5-phosphate. Reaction R01067 (AI2BBH_02460), as in step 8 of module M00004.
Step 8: D-Erythrose 4-phosphate + Glycerone phosphate <=> Sedoheptulose 1,7-bisphosphate. Sedoheptulose 1,7-bisphosphate <=> Glycerone phosphate + D-Erythrose 4-phosphate (R01829, EC 4.1.2.13). Catalysed by fructose-bisphosphate aldolase, class II: AI2BBH_05430, fbaA.
Step 9: From the product of step 7: D-Erythrose 4-phosphate + D-Fructose 6-phosphate <=> Sedoheptulose 7-phosphate + D-Glyceraldehyde 3-phosphate. Reaction R08575. No gene is listed for this step.
Step 10: From the product of step 8: Sedoheptulose 1,7-bisphosphate <=> Sedoheptulose 7-phosphate. Reaction R01845. No gene is listed for this step.
Step 11: Sedoheptulose 7-phosphate + D-Glyceraldehyde 3-phosphate <=> D-Ribose 5-phosphate + D-Xylulose 5-phosphate. Reaction R01641 (AI2BBH_02460), as in step 6 of module M00004.
Step 12: D-Ribose 5-phosphate <=> D-Ribulose 5-phosphate. Reaction R01056 (AI2BBH_03650), as in step 5 of module M00004.
Step 13: From the product of step 11: D-Xylulose 5-phosphate <=> D-Ribulose 5-phosphate. Reaction R01529 (AI2BBH_16070), as in step 4 of module M00004.
Step 14: D-Ribulose 5-phosphate <=> D-Ribulose 1,5-bisphosphate. Reaction R01523. No gene is listed for this step.

Semi-phosphorylative Entner-Doudoroff pathway, gluconate => glycerate-3P (module M00308, partly present):
Step 1: D-Gluconic acid <=> 2-Dehydro-3-deoxy-D-gluconate. Reaction R01538. No gene is listed for this step.
Step 2: 2-Dehydro-3-deoxy-D-gluconate <=> 2-Dehydro-3-deoxy-6-phospho-D-gluconate. ATP + 2-Dehydro-3-deoxy-D-gluconate <=> ADP + 2-Dehydro-3-deoxy-6-phospho-D-gluconate (R01541, EC 2.7.1.45). Catalysed by 2-dehydro-3-deoxygluconokinase: AI2BBH_10720.
Step 3: 2-Dehydro-3-deoxy-6-phospho-D-gluconate <=> D-Glyceraldehyde 3-phosphate + Pyruvate (R05605, EC 4.1.2.14). Catalysed by 2-dehydro-3-deoxyphosphogluconate aldolase / (4S)-4-hydroxy-2-oxoglutarate aldolase: AI2BBH_10730.
Step 4: D-Glyceraldehyde 3-phosphate <=> 3-Phospho-D-glyceroyl phosphate. Reaction R01061 (AI2BBH_04250), as in step 3 of module M00165.
Step 5: 3-Phospho-D-glyceroyl phosphate <=> 3-Phospho-D-glycerate. Reaction R01512 (pgk), as in step 2 of module M00165.

Further reactions:
  Acetyl-CoA <=> Malonyl-CoA. ATP + Acetyl-CoA + HCO3- <=> ADP + Orthophosphate + Malonyl-CoA (R00742, EC 6.4.1.2). Catalysed by acetyl-CoA carboxylase, biotin carboxylase subunit: AI2BBH_01460.
  Propanoyl-CoA <=> (S)-Methylmalonyl-CoA. ATP + Propanoyl-CoA + HCO3- <=> ADP + Orthophosphate + (S)-Methylmalonyl-CoA (R01859, EC 6.4.1.3). Catalysed by propionyl-CoA carboxylase beta subunit: AI2BBH_01440.
  (S)-Methylmalonyl-CoA <=> (R)-Methylmalonyl-CoA. (R)-Methylmalonyl-CoA <=> (S)-Methylmalonyl-CoA (R02765, EC 5.1.99.1). Catalysed by methylmalonyl-CoA/ethylmalonyl-CoA epimerase: AI2BBH_03030.
  (R)-Methylmalonyl-CoA <=> Succinyl-CoA (R00833, EC 5.4.99.2). Catalysed by methylmalonyl-CoA mutase: AI2BBH_10130, AI2BBH_10140.
  (2S)-Ethylmalonyl-CoA <=> (2R)-Ethylmalonyl-CoA (R09979, EC 5.1.99.1). Catalysed by methylmalonyl-CoA/ethylmalonyl-CoA epimerase: AI2BBH_03030.
  Oxaloacetate + Acetyl-CoA <=> Citrate. Citrate + CoA <=> Acetyl-CoA + H2O + Oxaloacetate (R00351, EC 2.3.3.1). Catalysed by citrate synthase: AI2BBH_07040.
  Isocitrate <=> Oxalosuccinate. Isocitrate + NADP+ <=> Oxalosuccinate + NADPH + H+ (R01899, EC 1.1.1.42). Catalysed by isocitrate dehydrogenase: AI2BBH_07030.
  Oxalosuccinate <=> 2-Oxoglutarate. Oxalosuccinate <=> 2-Oxoglutarate + CO2 (R00268, EC 1.1.1.42). Catalysed by isocitrate dehydrogenase: AI2BBH_07030.
  2-Oxoglutarate <=> L-Glutamate. L-Glutamate + NADP+ + H2O <=> 2-Oxoglutarate + Ammonia + NADPH + H+ (R00248, EC 1.4.1.13, 1.4.1.4). Catalysed by glutamate dehydrogenase (NADP+): gdhB (AI2BBH_05560), gdhA (AI2BBH_15030); glutamate synthase (NADPH) small chain: AI2BBH_18950.
  Glycine <=> L-Serine. 5,10-Methylenetetrahydrofolate + Glycine + H2O <=> Tetrahydrofolate + L-Serine (R00945, EC 2.1.2.1). Catalysed by glycine hydroxymethyltransferase: glyA (AI2BBH_21920).
  Hydroxypyruvate <=> D-Glycerate. D-Glycerate + NAD+ <=> Hydroxypyruvate + NADH + H+ (R01388, EC 1.1.1.29). Catalysed by glycerate dehydrogenase: AI2BBH_08890.
  2-Phospho-D-glycerate <=> Phosphoenolpyruvate. 2-Phospho-D-glycerate <=> Phosphoenolpyruvate + H2O (R00658, EC 4.2.1.11). Catalysed by enolase 1/2/3: eno (AI2BBH_06550).
  Phenylacetic acid <=> Phenylacetyl-CoA. ATP + Phenylacetic acid + CoA <=> AMP + Diphosphate + Phenylacetyl-CoA (R02539, EC 6.2.1.30). Catalysed by phenylacetate-CoA ligase: AI2BBH_18690.
  Coenzyme M 7-mercaptoheptanoylthreonine-phosphate heterodisulfide <=> Coenzyme B + Coenzyme M. Coenzyme B + Coenzyme M + 2 Oxidized ferredoxin <=> Coenzyme M 7-mercaptoheptanoylthreonine-phosphate heterodisulfide + 2 Reduced ferredoxin + 2 H+ (R11931, EC 1.8.7.3). Catalysed by heterodisulfide reductase subunit A2: AI2BBH_11650; heterodisulfide reductase subunit B2: AI2BBH_11660; heterodisulfide reductase subunit C2: AI2BBH_11670.
  Coenzyme M 7-mercaptoheptanoylthreonine-phosphate heterodisulfide <=> Coenzyme B + Coenzyme M. Coenzyme B + Coenzyme M + 2 Coenzyme F420 + 2 Reduced ferredoxin + 2 H+ <=> Coenzyme M 7-mercaptoheptanoylthreonine-phosphate heterodisulfide + 2 Reduced coenzyme F420 + 2 Oxidized ferredoxin (R11928, EC 1.8.98.4). Catalysed by heterodisulfide reductase subunit A2: AI2BBH_11650; heterodisulfide reductase subunit B2: AI2BBH_11660; heterodisulfide reductase subunit C2: AI2BBH_11670.
  Coenzyme M 7-mercaptoheptanoylthreonine-phosphate heterodisulfide <=> Coenzyme B + Coenzyme M. Coenzyme B + Coenzyme M + 2 Reduced ferredoxin + 2 H+ <=> Coenzyme M 7-mercaptoheptanoylthreonine-phosphate heterodisulfide + 2 Oxidized ferredoxin + 2 Hydrogen (R11943, EC 1.8.98.5). Catalysed by heterodisulfide reductase subunit A2: AI2BBH_11650; heterodisulfide reductase subunit B2: AI2BBH_11660; heterodisulfide reductase subunit C2: AI2BBH_11670.
  Coenzyme M 7-mercaptoheptanoylthreonine-phosphate heterodisulfide <=> Coenzyme B + Coenzyme M. Coenzyme B + Coenzyme M + 2 Reduced ferredoxin + 2 CO2 + 2 H+ <=> Coenzyme M 7-mercaptoheptanoylthreonine-phosphate heterodisulfide + 2 Oxidized ferredoxin + 2 Formate (R11944, EC 1.8.98.6). Catalysed by heterodisulfide reductase subunit A2: AI2BBH_11650; heterodisulfide reductase subunit B2: AI2BBH_11660; heterodisulfide reductase subunit C2: AI2BBH_11670.
  10-Formyltetrahydrofolate <=> 5,10-Methenyltetrahydrofolate. 5,10-Methenyltetrahydrofolate + H2O <=> 10-Formyltetrahydrofolate + H+ (R01655, EC 3.5.4.9). Catalysed by methylenetetrahydrofolate dehydrogenase (NADP+) / methenyltetrahydrofolate cyclohydrolase: folD (AI2BBH_14760).
  5,10-Methenyltetrahydrofolate <=> 5,10-Methylenetetrahydrofolate. 5,10-Methylenetetrahydrofolate + NADP+ <=> 5,10-Methenyltetrahydrofolate + NADPH (R01220, EC 1.5.1.5). Catalysed by methylenetetrahydrofolate dehydrogenase (NADP+) / methenyltetrahydrofolate cyclohydrolase: folD.
  (2R)-3-Sulfolactate <=> 3-Sulfopyruvate. (2R)-3-Sulfolactate + NAD+ <=> 3-Sulfopyruvate + NADH + H+ (R07136, EC 1.1.1.37). Catalysed by malate dehydrogenase: AI2BBH_07720, mdh.
  L-Aspartate <=> 4-Phospho-L-aspartate. ATP + L-Aspartate <=> ADP + 4-Phospho-L-aspartate (R00480, EC 2.7.2.4). Catalysed by aspartate kinase: lysC (AI2BBH_09830), AI2BBH_11490, AI2BBH_21210; bifunctional aspartokinase / homoserine dehydrogenase 1: thrA (AI2BBH_20490).
  4-Phospho-L-aspartate <=> L-Aspartate 4-semialdehyde. L-Aspartate 4-semialdehyde + Orthophosphate + NADP+ <=> 4-Phospho-L-aspartate + NADPH + H+ (R02291, EC 1.2.1.11). Catalysed by aspartate-semialdehyde dehydrogenase: asd (AI2BBH_09170).
  L-Xylulose 5-phosphate <=> L-Ribulose 5-phosphate. L-Ribulose 5-phosphate <=> L-Xylulose 5-phosphate (R03244, EC 5.1.3.22). Catalysed by L-ribulose-5-phosphate 3-epimerase: AI2BBH_10650.
  D-Galacturonate <=> D-Tagaturonate (R01983, EC 5.3.1.12). Catalysed by glucuronate isomerase: uxaC (AI2BBH_10710).
  D-Fructose 6-phosphate <=> D-Fructose 1,6-bisphosphate. ATP + D-Fructose 6-phosphate <=> ADP + D-Fructose 1,6-bisphosphate (R00756, EC 2.7.1.11). Catalysed by 6-phosphofructokinase 1: pfkA2 (AI2BBH_18010); ATP-dependent phosphofructokinase / diphosphate-dependent phosphofructokinase: pfp (AI2BBH_20860).
  Oxaloacetate <=> Phosphoenolpyruvate. ATP + Oxaloacetate <=> ADP + Phosphoenolpyruvate + CO2 (R00341, EC 4.1.1.49). Catalysed by phosphoenolpyruvate carboxykinase (ATP): pckA (AI2BBH_05250).
  Acetaldehyde <=> Acetate. Acetaldehyde + NAD+ + H2O <=> Acetate + NADH + H+ (R00710, EC 1.2.1.3). Catalysed by aldehyde dehydrogenase (NAD+): ywdH (AI2BBH_21020).
  Ethylene glycol <=> Glycolaldehyde. Ethylene glycol + NAD+ <=> Glycolaldehyde + NADH + H+ (R01781, EC 1.1.1.77). Catalysed by lactaldehyde reductase: AI2BBH_18140.
  Glycolate <=> Glyoxylate. Glycolate + NAD+ <=> Glyoxylate + NADH + H+ (R00717, EC 1.1.1.29). Catalysed by glycerate dehydrogenase: AI2BBH_08890.
  Pyruvate <=> Phosphoenolpyruvate. ATP + Pyruvate <=> ADP + Phosphoenolpyruvate (R00200, EC 2.7.1.40). Catalysed by pyruvate kinase: AI2BBH_21740.
  Pyruvate <=> Acetyl-CoA. Pyruvate + CoA + NAD+ <=> Acetyl-CoA + CO2 + NADH + H+ (R00209, EC 1.2.1.104). Catalysed by dihydrolipoyl dehydrogenase: AI2BBH_15860; pyruvate dehydrogenase E2 component (dihydrolipoyllysine-residue acetyltransferase): pdhC (AI2BBH_15870).
  L-Glutamate <=> L-Glutamine. 2 L-Glutamate + NADP+ <=> L-Glutamine + 2-Oxoglutarate + NADPH + H+ (R00114, EC 1.4.1.13). Catalysed by glutamate synthase (NADPH) small chain: AI2BBH_18950.
  2-Oxoglutarate <=> Succinyl-CoA. 2-Oxoglutarate + CoA + NAD+ <=> Succinyl-CoA + CO2 + NADH + H+ (R08549, EC 1.2.1.105). Catalysed by dihydrolipoyl dehydrogenase: AI2BBH_15860.
  L-Glutamate <=> 4-Aminobutanoate. L-Glutamate <=> 4-Aminobutanoate + CO2 (R00261, EC 4.1.1.15). Catalysed by glutamate decarboxylase: AI2BBH_23050.
  L-Glutamate <=> L-Glutamyl-tRNA(Glu). tRNA(Glu) + L-Glutamate + ATP <=> L-Glutamyl-tRNA(Glu) + Diphosphate + AMP (R05578, EC 6.1.1.17). Catalysed by glutamyl-tRNA synthetase: gltX (AI2BBH_17520).
  Hydroxymethylbilane <=> Uroporphyrinogen III. Hydroxymethylbilane <=> Uroporphyrinogen III + H2O (R03165, EC 4.2.1.75). Catalysed by uroporphyrinogen-III synthase: AI2BBH_11080.
  3-Phospho-D-glycerate <=> 3-Phosphonooxypyruvate. 3-Phospho-D-glycerate + NAD+ <=> 3-Phosphonooxypyruvate + NADH + H+ (R01513, EC 1.1.1.95). Catalysed by D-3-phosphoglycerate dehydrogenase / 2-oxoglutarate reductase: AI2BBH_23720.
  Glycerone phosphate <=> Methylglyoxal. Glycerone phosphate <=> Methylglyoxal + Orthophosphate (R01016, EC 4.2.3.3). Catalysed by methylglyoxal synthase: mgsA (AI2BBH_02810).
  D-Fructose 6-phosphate <=> D-Fructose 1,6-bisphosphate. Diphosphate + D-Fructose 6-phosphate <=> Orthophosphate + D-Fructose 1,6-bisphosphate (R00764, EC 2.7.1.90). Catalysed by ATP-dependent phosphofructokinase / diphosphate-dependent phosphofructokinase: pfp.
  D-Ribose 5-phosphate <=> 5-Phospho-alpha-D-ribose 1-diphosphate. ATP + D-Ribose 5-phosphate <=> AMP + 5-Phospho-alpha-D-ribose 1-diphosphate (R01049, EC 2.7.6.1). Catalysed by ribose-phosphate pyrophosphokinase: prsA (AI2BBH_04340).
  Glutaconyl-1-CoA <=> Crotonoyl-CoA. Glutaconyl-1-CoA <=> Crotonoyl-CoA + CO2 (R03028, EC 1.3.8.6, 7.2.4.5). Catalysed by carboxybiotin decarboxylase: AI2BBH_03070; glutaconyl-CoA/methylmalonyl-CoA decarboxylase subunit gamma: AI2BBH_03060.
  L-Serine <=> O-Acetyl-L-serine. L-Serine + Acetyl-CoA <=> O-Acetyl-L-serine + CoA (R00586, EC 2.3.1.30). Catalysed by serine O-acetyltransferase: AI2BBH_11250.
  Hydrogen sulfide + O-Acetyl-L-serine <=> Acetate + L-Cysteine. O-Acetyl-L-serine + Hydrogen sulfide <=> L-Cysteine + Acetate (R00897, EC 2.5.1.47). Catalysed by cysteine synthase: AI2BBH_11220.
  L-Serine <=> 5,10-Methylenetetrahydromethanopterin. L-Serine + 5,6,7,8-Tetrahydromethanopterin <=> 5,10-Methylenetetrahydromethanopterin + Glycine + H2O (R09099, EC 2.1.2.1). Catalysed by glycine hydroxymethyltransferase: glyA.
  2-Phospho-D-glycerate <=> 3-Phospho-D-glycerate (R01518, EC 5.4.2.11, 5.4.2.12). Catalysed by 2,3-bisphosphoglycerate-dependent phosphoglycerate mutase: gpmA (AI2BBH_16900); 2,3-bisphosphoglycerate-independent phosphoglycerate mutase: gpmI (AI2BBH_00190).
  alpha-D-Glucose 6-phosphate <=> beta-D-Fructose 6-phosphate (R02740, EC 5.3.1.9). Catalysed by glucose-6-phosphate isomerase: pgi.
  4-Hydroxybenzoate <=> Phenol. 4-Hydroxybenzoate <=> Phenol + CO2 (R01238, EC 4.1.1.61). Catalysed by flavin prenyltransferase: ubiX (AI2BBH_09270).
  L-Aspartate 4-semialdehyde <=> (2S,4S)-4-Hydroxy-2,3,4,5-tetrahydrodipicolinate. L-Aspartate 4-semialdehyde + Pyruvate <=> (2S,4S)-4-Hydroxy-2,3,4,5-tetrahydrodipicolinate + H2O (R10147, EC 4.3.3.7). Catalysed by 4-hydroxy-tetrahydrodipicolinate synthase: dapA (AI2BBH_20890).
  Ammonia <=> L-Glutamine. ATP + L-Glutamate + Ammonia <=> ADP + Orthophosphate + L-Glutamine (R00253, EC 6.3.1.2). Catalysed by glutamine synthetase: glnA (AI2BBH_00230), AI2BBH_21030.
  3'-Phosphoadenylyl sulfate <=> Adenylyl sulfate. 3'-Phosphoadenylyl sulfate + H2O <=> Adenylyl sulfate + Orthophosphate (R00508, EC 3.1.3.7). Catalysed by 3'(2'), 5'-bisphosphate nucleotidase: AI2BBH_02820; bifunctional oligoribonuclease and PAP phosphatase NrnA: fjo19 (AI2BBH_05940).
  UDP-glucose <=> UDP-glucuronate. UDP-glucose + H2O + 2 NAD+ <=> UDP-glucuronate + 2 NADH + 2 H+ (R00286, EC 1.1.1.22). Catalysed by UDPglucose 6-dehydrogenase: AI2BBH_07940, AI2BBH_09250.
  Ethanol <=> Acetaldehyde. Ethanol + NAD+ <=> Acetaldehyde + NADH + H+ (R00754, EC 1.1.1.1). Catalysed by alcohol dehydrogenase: AI2BBH_18150.
  D-Fructose 1-phosphate <=> Glycerone phosphate. D-Fructose 1-phosphate <=> Glycerone phosphate + D-Glyceraldehyde (R02568, EC 4.1.2.13). Catalysed by fructose-bisphosphate aldolase, class II: AI2BBH_05430, fbaA.
  D-Glucose 1-phosphate <=> alpha-D-Glucose. D-Glucose 1-phosphate + H2O <=> alpha-D-Glucose + Orthophosphate (R00947, EC 3.1.3.10). Catalysed by glucose-1-phosphatase: AI2BBH_22570.
  alpha-D-Glucose <=> beta-D-Glucose (R01602, EC 5.1.3.3). Catalysed by aldose 1-epimerase: galM (AI2BBH_10870), AI2BBH_20900.
  beta-D-Glucose <=> beta-D-Glucose 6-phosphate. ATP + beta-D-Glucose <=> ADP + beta-D-Glucose 6-phosphate (R01600, EC 2.7.1.2). Catalysed by glucokinase: AI2BBH_09610, AI2BBH_18360.
  alpha-D-Glucose <=> alpha-D-Glucose 6-phosphate. ATP + alpha-D-Glucose <=> ADP + alpha-D-Glucose 6-phosphate (R01786, EC 2.7.1.2). Catalysed by glucokinase: AI2BBH_09610, AI2BBH_18360.
  D-Glucose 1-phosphate <=> alpha-D-Glucose 6-phosphate (R00959, EC 5.4.2.2). Catalysed by phosphoglucomutase: AI2BBH_00020.
  myo-Inositol <=> 2,4,6/3,5-Pentahydroxycyclohexanone. myo-Inositol + NAD+ <=> 2,4,6/3,5-Pentahydroxycyclohexanone + NADH + H+ (R01183, EC 1.1.1.18). Catalysed by myo-inositol 2-dehydrogenase / D-chiro-inositol 1-dehydrogenase: AI2BBH_10660, AI2BBH_19170.
  D-Glucuronate <=> D-Fructuronate (R01482, EC 5.3.1.12). Catalysed by glucuronate isomerase: uxaC.
  Pyridoxamine <=> Pyridoxal. Pyridoxamine + H2O + Oxygen <=> Pyridoxal + Ammonia + Hydrogen peroxide (R01710, EC 1.4.3.5). Catalysed by pyridoxamine 5'-phosphate oxidase: pdxH (AI2BBH_19070).
  Pyridoxine <=> Pyridoxal. Pyridoxine + Oxygen <=> Pyridoxal + Hydrogen peroxide (R01711, EC 1.4.3.5). Catalysed by pyridoxamine 5'-phosphate oxidase: pdxH.
  L-Homoserine <=> O-Phospho-L-homoserine. ATP + L-Homoserine <=> ADP + O-Phospho-L-homoserine (R01771, EC 2.7.1.39). Catalysed by homoserine kinase: thrB (AI2BBH_02760).
  O-Phospho-L-homoserine <=> L-Threonine. O-Phospho-L-homoserine + H2O <=> L-Threonine + Orthophosphate (R01466, EC 4.2.3.1). Catalysed by threonine synthase: AI2BBH_02770.
  L-Threonine <=> Glycine. L-Threonine <=> Glycine + Acetaldehyde (R00751, EC 4.1.2.48). Catalysed by threonine aldolase: AI2BBH_10820.
  L-Homoserine <=> L-Aspartate 4-semialdehyde. L-Homoserine + NAD+ <=> L-Aspartate 4-semialdehyde + NADH + H+ (R01773, EC 1.1.1.3). Catalysed by bifunctional aspartokinase / homoserine dehydrogenase 1: thrA.
  L-Homoserine <=> L-Aspartate 4-semialdehyde. L-Homoserine + NADP+ <=> L-Aspartate 4-semialdehyde + NADPH + H+ (R01775, EC 1.1.1.3). Catalysed by bifunctional aspartokinase / homoserine dehydrogenase 1: thrA.
  L-Homoserine <=> O-Succinyl-L-homoserine. Succinyl-CoA + L-Homoserine <=> CoA + O-Succinyl-L-homoserine (R01777, EC 2.3.1.46). Catalysed by homoserine O-acetyltransferase/O-succinyltransferase: metX (AI2BBH_06090).
  L-Rhamnose <=> L-Rhamnulose (R02437, EC 5.3.1.14). Catalysed by L-rhamnose isomerase: rhaA (AI2BBH_15770).
  L-Rhamnulose <=> L-Rhamnulose 1-phosphate. ATP + L-Rhamnulose <=> ADP + L-Rhamnulose 1-phosphate (R03014, EC 2.7.1.5). Catalysed by rhamnulokinase: rhaB (AI2BBH_15760).
  LL-2,6-Diaminoheptanedioate <=> meso-2,6-Diaminoheptanedioate (R02735, EC 5.1.1.7). Catalysed by diaminopimelate epimerase: dapF (AI2BBH_11030).
  meso-2,6-Diaminoheptanedioate <=> L-Lysine. meso-2,6-Diaminoheptanedioate <=> L-Lysine + CO2 (R00451, EC 4.1.1.20). Catalysed by diaminopimelate decarboxylase: lysA (AI2BBH_21200).
  L-Fucose <=> L-Fuculose (R03163, EC 5.3.1.25, 5.3.1.3). Catalysed by L-fucose/D-arabinose isomerase: fucI (AI2BBH_05160).
  L-Fuculose 1-phosphate <=> (S)-Lactaldehyde + Glycerone phosphate. L-Fuculose 1-phosphate <=> Glycerone phosphate + (S)-Lactaldehyde (R02262, EC 4.1.2.17). Catalysed by L-fuculose-phosphate aldolase: fucA (AI2BBH_15810).
  2-Carboxy-2,5-dihydro-5-oxofuran-2-acetate <=> 2-Oxo-2,3-dihydrofuran-5-acetate. 2-Carboxy-2,5-dihydro-5-oxofuran-2-acetate <=> 2-Oxo-2,3-dihydrofuran-5-acetate + CO2 (R03470, EC 4.1.1.44). Catalysed by 4-carboxymuconolactone decarboxylase: AI2BBH_09880.
  D-Allose 6-phosphate <=> D-Allulose 6-phosphate (R09030, EC 5.3.1.6). Catalysed by ribose 5-phosphate isomerase B: AI2BBH_03650.
  O-Phospho-L-serine <=> 3-Phosphonooxypyruvate. O-Phospho-L-serine + 2-Oxoglutarate <=> 3-Phosphonooxypyruvate + L-Glutamate (R04173, EC 2.6.1.52). Catalysed by phosphoserine aminotransferase: serC (AI2BBH_23730).
  2,3,4,5-Tetrahydrodipicolinate <=> (2S,4S)-4-Hydroxy-2,3,4,5-tetrahydrodipicolinate. 2,3,4,5-Tetrahydrodipicolinate + NAD+ + H2O <=> (2S,4S)-4-Hydroxy-2,3,4,5-tetrahydrodipicolinate + NADH + H+ (R04198, EC 1.17.1.8). Catalysed by 4-hydroxy-tetrahydrodipicolinate reductase: AI2BBH_23890.
  2,3,4,5-Tetrahydrodipicolinate <=> (2S,4S)-4-Hydroxy-2,3,4,5-tetrahydrodipicolinate. 2,3,4,5-Tetrahydrodipicolinate + NADP+ + H2O <=> (2S,4S)-4-Hydroxy-2,3,4,5-tetrahydrodipicolinate + NADPH + H+ (R04199, EC 1.17.1.8). Catalysed by 4-hydroxy-tetrahydrodipicolinate reductase: AI2BBH_23890.
  2,3,4,5-Tetrahydrodipicolinate <=> N-Succinyl-2-L-amino-6-oxoheptanedioate. Succinyl-CoA + 2,3,4,5-Tetrahydrodipicolinate + H2O <=> CoA + N-Succinyl-2-L-amino-6-oxoheptanedioate (R04365, EC 2.3.1.117). Catalysed by 2,3,4,5-tetrahydropyridine-2,6-dicarboxylate N-succinyltransferase: dapD (AI2BBH_06950).
  N-Succinyl-LL-2,6-diaminoheptanedioate <=> N-Succinyl-2-L-amino-6-oxoheptanedioate. N-Succinyl-LL-2,6-diaminoheptanedioate + 2-Oxoglutarate <=> N-Succinyl-2-L-amino-6-oxoheptanedioate + L-Glutamate (R04475, EC 2.6.1.17). Catalysed by acetylornithine/N-succinyldiaminopimelate aminotransferase: AI2BBH_16330.
  Chloroacetaldehyde <=> Chloroacetic acid. Chloroacetaldehyde + NAD+ + H2O <=> Chloroacetic acid + NADH + H+ (R05286, EC 1.2.1.3). Catalysed by aldehyde dehydrogenase (NAD+): ywdH.
  trans-3-Chloro-2-propene-1-ol <=> trans-3-Chloroallyl aldehyde. trans-3-Chloro-2-propene-1-ol + NAD+ <=> trans-3-Chloroallyl aldehyde + NADH + H+ (R05233, EC 1.1.1.1). Catalysed by alcohol dehydrogenase: AI2BBH_18150.
  trans-3-Chloroallyl aldehyde <=> trans-3-Chloroacrylic acid. trans-3-Chloroallyl aldehyde + H2O <=> trans-3-Chloroacrylic acid + 2 H+ (R05237, EC 1.2.1.3). Catalysed by aldehyde dehydrogenase (NAD+): ywdH.
  cis-3-Chloro-2-propene-1-ol <=> cis-3-Chloroallyl aldehyde. cis-3-Chloro-2-propene-1-ol + NAD+ <=> cis-3-Chloroallyl aldehyde + NADH + H+ (R05234, EC 1.1.1.1). Catalysed by alcohol dehydrogenase: AI2BBH_18150.
  cis-3-Chloroallyl aldehyde <=> cis-3-Chloroacrylic acid. cis-3-Chloroallyl aldehyde + H2O <=> cis-3-Chloroacrylic acid + 2 H+ (R05238, EC 1.2.1.3). Catalysed by aldehyde dehydrogenase (NAD+): ywdH.
  D-Mannonate <=> 2-Dehydro-3-deoxy-D-gluconate. D-Mannonate <=> 2-Dehydro-3-deoxy-D-gluconate + H2O (R05606, EC 4.2.1.8). Catalysed by mannonate dehydratase: uxuA (AI2BBH_15720).
  1-Hydroxymethylnaphthalene <=> 1-Naphthaldehyde. 1-Hydroxymethylnaphthalene + NAD+ <=> 1-Naphthaldehyde + NADH + H+ (R06917, EC 1.1.1.1). Catalysed by alcohol dehydrogenase: AI2BBH_18150.
  (2-Naphthyl)methanol <=> 2-Naphthaldehyde. (2-Naphthyl)methanol + NAD+ <=> 2-Naphthaldehyde + NADH + H+ (R06927, EC 1.1.1.1). Catalysed by alcohol dehydrogenase: AI2BBH_18150.
  1D-chiro-Inositol <=> 1-Keto-D-chiro-inositol. 1D-chiro-Inositol + NAD+ <=> 1-Keto-D-chiro-inositol + NADH + H+ (R09951, EC 1.1.1.369). Catalysed by myo-inositol 2-dehydrogenase / D-chiro-inositol 1-dehydrogenase: AI2BBH_10660, AI2BBH_19170.

Other genes on the map:
  kduI1 (AI2BBH_05640): 4-deoxy-L-threo-5-hexosulose-uronate ketol-isomerase 1 [K01815; EC 5.3.1.17]
  kduI2 (AI2BBH_10750): 4-deoxy-L-threo-5-hexosulose-uronate ketol-isomerase 2 [K01815; EC 5.3.1.17]
  AI2BBH_05650: hypothetical protein [K26933; EC 4.2.99.25]

Modules complete in this genome:
  Pentose phosphate pathway, oxidative phase, glucose-6P => ribulose-5P (M00006)
  Phosphate acetyltransferase-acetate kinase pathway, acetyl-CoA => acetate (M00579)
  CAM (Crassulacean acid metabolism), light (M00169)
